Path2Models BMID000000141717: Methane metabolism
Organism: Flavobacterium branchiophilum (strain FL-15)
22 reactions and 34 genes.
The model assigns no subsystems; reactions are grouped by the KEGG pathway of their KEGG reaction, so a group may be only a fragment of its pathway. Arrows are two-way because the pipeline did not curate directions.

1. D-fructose-1,6-bisphosphate D-glyceraldehyde-3-phosphate-lyase (glycerone-phosphate-forming), EC 4.1.2.13
   D-fructofuranose 1,6-bisphosphate(4-) <=> D-glyceraldehyde 3-phosphate + glycerone phosphate  (intracellular)
   Genes: FBFL15_0551 or MetaCyc_GHGD_551_MONOMER
   KEGG R01068, R01070

2. ATP:D-fructose-6-phosphate 1-phosphotransferase, EC 2.7.1.11
   H(+) + D-fructofuranose 1,6-bisphosphate(4-) + ADP <=> ATP + beta-D-fructofuranose 6-phosphate(2-)  (intracellular)
   Genes: FBFL15_1750 or FBFL15_2717 or MetaCyc_GHGD_1750_MONOMER
   KEGG R00756, R04779

3. D-Fructose-1,6-bisphosphate 1-phosphohydrolase, EC 3.1.3.11
   H2O + D-fructofuranose 1,6-bisphosphate(4-) <=> beta-D-fructofuranose 6-phosphate(2-) + phosphate  (intracellular)
   Genes: FBFL15_2717 or FBFL15_1750 or MetaCyc_GHGD_2717_MONOMER
   KEGG R00762, R04780

4. (S)-malate:NAD+ oxidoreductase, EC 1.1.1.299, 1.1.1.37, 1.1.1.38
   H(+) + NADH(2-) + oxaloacetate <=> NAD(+) + (S)-malate  (intracellular)
   Genes: FBFL15_1825 or MetaCyc_GHGD_1825_MONOMER
   KEGG R00342

5. 3-Phospho-D-glycerate:NAD+ 2-oxidoreductase, EC 1.1.1.95
   H(+) + NADH(2-) + 3-phospho-hydroxypyruvate <=> 3-phospho-D-glycerate + NAD(+)  (intracellular)
   Genes: FBFL15_1477 or FBFL15_2774 or MetaCyc_GHGD_2774_MONOMER or MetaCyc_GHGD_1477_MONOMER
   KEGG R01513

6. 2-Phospho-D-glycerate 2,3-phosphomutase, EC 5.4.2.1, 5.4.2.4
   3-phospho-D-glycerate <=> 2-phospho-D-glycerate  (intracellular)
   Genes: FBFL15_0359 or MetaCyc_GHGD_359_MONOMER
   KEGG R01518

7. 2-phospho-D-glycerate hydro-lyase (phosphoenolpyruvate-forming), EC 4.2.1.11
   H2O + phosphoenolpyruvate <=> 2-phospho-D-glycerate  (intracellular)
   Genes: FBFL15_2542 or MetaCyc_GHGD_2542_MONOMER
   KEGG R00658

8. methanol:NAD+ oxidoreductase, EC 1.1.1.244
   H(+) + NADH(2-) + formaldehyde <=> methanol + NAD(+)  (intracellular)
   Genes: FBFL15_2967
   KEGG R00605

9. Methanol:oxygen oxidereductase, EC 1.1.3.13
   hydrogen peroxide + formaldehyde <=> methanol + dioxygen  (intracellular)
   Genes: FBFL15_2967
   KEGG R00608

10. methanol:ferricytochrome-c oxidoreductase, EC 1.1.2.7
   2 H(+) + 2 ferrocytochrome c + formaldehyde <=> methanol + 2 ferricytochrome c  (intracellular)
   Genes: FBFL15_2967
   KEGG R01146

11. 3-Phosphoserine:2-oxoglutarate aminotransferase, EC 2.6.1.52
   2-oxoglutarate + O-phospho-L-serine <=> 3-phospho-hydroxypyruvate + L-glutamate  (intracellular)
   Genes: FBFL15_1478 or MetaCyc_GHGD_1478_MONOMER
   KEGG R04173

12. phosphate:oxaloacetate carboxy-lyase (adding phosphate;phosphoenolpyruvate-forming), EC 4.1.1.31
   H(+) + oxaloacetate + phosphate <=> CO(2) + H2O + phosphoenolpyruvate  (intracellular)
   Genes: FBFL15_1657 or FBFL15_1488
   KEGG R00345

13. pyruvate:ferredoxin 2-oxidoreductase (CoA-acetylating), EC 1.2.7.-, 1.2.7.1
   H(+) + CO(2) + reduced ferredoxin + acetyl-CoA(4-) <=> CoA + oxidized ferredoxin + pyruvate  (intracellular)
   Genes: FBFL15_0585 or FBFL15_1151 or FBFL15_1573 or FBFL15_2398 or FBFL15_2399
   KEGG R01196

14. ATP:pyruvate,water phosphotransferase, EC 2.7.9.2
   H2O + pyruvate + ATP <=> 2 H(+) + AMP + phosphoenolpyruvate + phosphate  (intracellular)
   Genes: FBFL15_0242
   KEGG R00199

15. O-phospho-L-serine phosphohydrolase, EC 3.1.3.2, 3.1.3.26, 3.1.3.3, 3.1.3.8
   H2O + O-phospho-L-serine <=> L-serine + phosphate  (intracellular)
   KEGG R00582

16. 5,10-Methylenetetrahydrofolate:glycine hydroxymethyltransferase, EC 2.1.2.1
   (6R)-5,10-methylenetetrahydrofolate + H2O + glycine <=> L-serine + (6S)-5,6,7,8-tetrahydrofolate  (intracellular)
   Genes: FBFL15_2054 or FBFL15_1779 or MetaCyc_GHGD_2054_MONOMER
   KEGG R00945

17. 5,10-methylenetetrahydromethanopterin:glycine hydroxymethyltransferase, EC 2.1.2.-, 2.1.2.1
   H2O + glycine + 5,10-methylenetetrahydromethanopterin(3-) <=> L-serine + 5,6,7,8-tetrahydromethanopterin(3-)  (intracellular)
   Genes: FBFL15_2054
   KEGG R09099

18. L-Serine:glyoxylate aminotransferase, EC 2.6.1.45
   L-serine + glyoxylate <=> glycine + 3-hydroxypyruvate  (intracellular)
   Genes: FBFL15_2054
   KEGG R00588

19. ATP:acetate phosphotransferase, EC 2.7.2.1, 2.7.2.15
   acetyl phosphate(2-) + ADP <=> acetate + ATP  (intracellular)
   Genes: MetaCyc_GHGD_2916_MONOMER
   KEGG R00315

20. Acetate:CoA ligase (AMP-forming), EC 6.2.1.1
   diphosphate(3-) + AMP + acetyl-CoA(4-) <=> CoA + acetate + ATP  (intracellular)
   Genes: FBFL15_1793 or MetaCyc_GHGD_1793_MONOMER
   KEGG R00235

21. acetyl-CoA:phosphate acetyltransferase, EC 2.3.1.8
   CoA + acetyl phosphate(2-) <=> acetyl-CoA(4-) + phosphate  (intracellular)
   Genes: MetaCyc_GHGD_910_MONOMER
   KEGG R00230

22. S-(hydroxymethyl)glutathione synthase, EC 4.4.1.22
   formaldehyde + glutathione <=> S-(hydroxymethyl)glutathione(1-)  (intracellular)
   KEGG R06982

Genes: FBFL15_0551, MetaCyc_GHGD_551_MONOMER, FBFL15_2542, MetaCyc_GHGD_2542_MONOMER, FBFL15_0359, MetaCyc_GHGD_359_MONOMER, FBFL15_1750, FBFL15_2717, MetaCyc_GHGD_1750_MONOMER, MetaCyc_GHGD_2717_MONOMER, FBFL15_1793, MetaCyc_GHGD_1793_MONOMER, FBFL15_1825, MetaCyc_GHGD_1825_MONOMER, FBFL15_1477, FBFL15_2774, MetaCyc_GHGD_2774_MONOMER, MetaCyc_GHGD_1477_MONOMER, FBFL15_1478, MetaCyc_GHGD_1478_MONOMER, FBFL15_2054, FBFL15_1779, MetaCyc_GHGD_2054_MONOMER, FBFL15_1657, FBFL15_1488, FBFL15_2967, FBFL15_0585, FBFL15_1151, FBFL15_1573, FBFL15_2398, FBFL15_2399, FBFL15_0242, MetaCyc_GHGD_2916_MONOMER, MetaCyc_GHGD_910_MONOMER